Pseudomonas putida KT2440 (jmcamza/biotech-strains-gems): Glycerophospholipid metabolism
Organism: Pseudomonas putida KT2440
117 reactions and 26 genes.
The model file names no subsystems; reactions are grouped by the subsystem or pathway that their identifiers have in BiGG, VMH, KEGG or MetaCyc, so a group may be only a fragment of its pathway.

- 2-Acyl-sn-glycero-3-phosphoethanolamine (n-C14:0) + ATP + Tetradecanoate (n-C14:0) → AMP + Phosphatidylethanolamine (ditetradecanoyl, n-C14:0) + Diphosphate in the cytosol. 2-acyl-glycerophospho-ethanolamine acyltransferase (n-C14:0), encoded by NP_743857.1 or NP_744853.1.
- 2-Acyl-sn-glycero-3-phosphoethanolamine (n-C14:1) + ATP + Tetradecenoate (n-C14:1) → AMP + Phosphatidylethanolamine (ditetradec-7-enoyl, n-C14:1) + Diphosphate in the cytosol. 2-acyl-glycerophospho-ethanolamine acyltransferase (n-C14:1), encoded by NP_743857.1 or NP_744853.1.
- Dodecanoyl-ACP (n-C12:0ACP) + H+ + Phosphate → Acyl carrier protein + Dodecanoly-phosphate (n-C12:0) in the cytosol. Acyl-(acyl carrier protein):phosphate acyltransferase (C12:0), encoded by NP_744066.1 and NP_744069.1.
- Dodecanoly-phosphate (n-C12:0) + Glycerol 3-phosphate → 1-dodecanoyl-sn-glycerol 3-phosphate + H+ + Phosphate in the cytosol. Acyl-phosphate:glycerol-3-phosphate acyltransferase (C12:0), encoded by NP_742558.1.
- 1-dodecanoyl-sn-glycerol 3-phosphate + Dodecanoyl-ACP (n-C12:0ACP) → Acyl carrier protein + 1,2-didodecanoyl-sn-glycerol 3-phosphate in the cytosol. 1-tetradecanoyl-sn-glycerol 3-phosphate O-acyltransferase (n-C12:0) (EC 2.3.1.51), encoded by NP_742228.1 or NP_743999.1.
- CTP + H+ + 1,2-didodecanoyl-sn-glycerol 3-phosphate → CDP-1,2-didodecanoylglycerol + Diphosphate in the cytosol. CDP-diacylglycerol synthetase (n-C12:0) (EC 2.7.7.41), encoded by NP_743753.1.
- CDP-1,2-didodecanoylglycerol + Glycerol 3-phosphate → CMP + H+ + Phosphatidylglycerophosphate (didodecanoyl, n-C12:0) in the cytosol. Phosphatidylglycerol synthase (n-C12:0) (EC 2.7.8.5), encoded by NP_746217.1.
- H2O + Phosphatidylglycerophosphate (didodecanoyl, n-C12:0) → Phosphatidylglycerol (didodecanoyl, n-C12:0) + Phosphate in the cytosol. Phosphatidylglycerol phosphate phosphatase (n-C14:0) (EC 3.1.3.27), encoded by NP_742683.1.
- CDP-1,2-didodecanoylglycerol + L-Serine → CMP + H+ + Phosphatidylserine (didodecanoyl, n-C12:0) in the cytosol. Phosphatidylserine syntase (n-C12:0) (EC 2.7.8.8), encoded by NP_745800.1 or NP_746786.1.
- H+ + Phosphatidylserine (didodecanoyl, n-C12:0) → CO2 + Phosphatidylethanolamine (didodecanoyl, n-C12:0) in the cytosol. Phosphatidylserine decarboxylase (n-C12:0) (EC 4.1.1.65), encoded by NP_747011.1.
- H2O + 1,2-didodecanoyl-sn-glycerol 3-phosphate → 1,2-Diacyl-sn-glycerol (didodecanoyl, n-C12:0) + Phosphate in the cytosol. Phosphatidate phosphatase (n-C12:0), no gene assigned.
- 1,2-Diacyl-sn-glycerol (didodecanoyl, n-C12:0) + ATP → ADP + H+ + 1,2-didodecanoyl-sn-glycerol 3-phosphate in the cytosol. Diacylglycerol kinase (n-C12:0), encoded by NP_743793.1 or NP_744274.3.
- H+ + Myristoyl-ACP (n-C14:0ACP) + Phosphate → Acyl carrier protein + Tetradecanoyl-phosphate (n-C14:0) in the cytosol. Acyl-(acyl carrier protein):phosphate acyltransferase (C14:0), encoded by NP_744066.1 and NP_744069.1.
- Glycerol 3-phosphate + Tetradecanoyl-phosphate (n-C14:0) → 1-tetradecanoyl-sn-glycerol 3-phosphate + H+ + Phosphate in the cytosol. Acyl-phosphate:glycerol-3-phosphate acyltransferase (C14:0), encoded by NP_742558.1.
- 1-tetradecanoyl-sn-glycerol 3-phosphate + Myristoyl-ACP (n-C14:0ACP) → Acyl carrier protein + 1,2-ditetradecanoyl-sn-glycerol 3-phosphate in the cytosol. 1-tetradecanoyl-sn-glycerol 3-phosphate O-acyltransferase (n-C14:0) (EC 2.3.1.51), encoded by NP_742228.1.
- CTP + H+ + 1,2-ditetradecanoyl-sn-glycerol 3-phosphate → CDP-1,2-ditetradecanoylglycerol + Diphosphate in the cytosol. CDP-diacylglycerol synthetase (n-C14:0) (EC 2.7.7.41), no gene assigned.
- CDP-1,2-ditetradecanoylglycerol + Glycerol 3-phosphate → CMP + H+ + Phosphatidylglycerophosphate (ditetradecanoyl, n-C14:0) in the cytosol. Phosphatidylglycerol synthase (n-C14:0), no gene assigned.
- H2O + Phosphatidylglycerophosphate (ditetradecanoyl, n-C14:0) → Phosphatidylglycerol (ditetradecanoyl, n-C14:0) + Phosphate in the cytosol. Phosphatidylglycerol phosphate phosphatase (n-C14:0), no gene assigned.
- H2O + 1,2-ditetradecanoyl-sn-glycerol 3-phosphate → 1,2-Diacyl-sn-glycerol (ditetradecanoyl, n-C14:0) + Phosphate in the cytosol. Phosphatidate phosphatase (n-C14:0), no gene assigned.
- 1,2-Diacyl-sn-glycerol (ditetradecanoyl, n-C14:0) + ATP → ADP + H+ + 1,2-ditetradecanoyl-sn-glycerol 3-phosphate in the cytosol. Diacylglycerol kinase (n-C14:0), encoded by NP_743793.1 or NP_744274.3.
- H+ + Phosphate + Cis-tetradec-7-enoyl-[acyl-carrier protein] (n-C14:1) → Acyl carrier protein + Tetradecanoyl-phosphate (n-C14:1) in the cytosol. Acyl-(acyl carrier protein):phosphate acyltransferase (C14:1), encoded by NP_744066.1 and NP_744069.1.
- Glycerol 3-phosphate + Tetradecanoyl-phosphate (n-C14:1) → 1-tetradec-7-enoyl-sn-glycerol 3-phosphate + H+ + Phosphate in the cytosol. Acyl-phosphate:glycerol-3-phosphate acyltransferase (C14:1), encoded by NP_742558.1.
- 1-tetradec-7-enoyl-sn-glycerol 3-phosphate + Cis-tetradec-7-enoyl-[acyl-carrier protein] (n-C14:1) → Acyl carrier protein + 1,2-ditetradec-7-enoyl-sn-glycerol 3-phosphate in the cytosol. 1-tetradec-7-enoyl-sn-glycerol 3-phosphate O-acyltransferase (n-C14:1) (EC 2.3.1.51), no gene assigned.
- CTP + H+ + 1,2-ditetradec-7-enoyl-sn-glycerol 3-phosphate → CDP-1,2-ditetradec-7-enoylglycerol + Diphosphate in the cytosol. CDP-diacylglycerol synthetase (n-C14:1) (EC 2.7.7.41), no gene assigned.
- CDP-1,2-ditetradec-7-enoylglycerol + Glycerol 3-phosphate → CMP + H+ + Phosphatidylglycerophosphate (ditetradec-7-enoyl, n-C14:1) in the cytosol. Phosphatidylglycerol synthase (n-C14:1), no gene assigned.
- H2O + Phosphatidylglycerophosphate (ditetradec-7-enoyl, n-C14:1) → Phosphatidylglycerol (ditetradec-7-enoyl, n-C14:1) + Phosphate in the cytosol. Phosphatidylglycerol phosphate phosphatase (n-C14:1), no gene assigned.
- H+ + Palmitoyl-ACP (n-C16:0ACP) + Phosphate → Acyl carrier protein + Hexadecanoyl-phosphate (n-C16:0) in the cytosol. Acyl-(acyl carrier protein):phosphate acyltransferase (C16:0), encoded by NP_744066.1 and NP_744069.1.
- Glycerol 3-phosphate + Hexadecanoyl-phosphate (n-C16:0) → 1-hexadecanoyl-sn-glycerol 3-phosphate + H+ + Phosphate in the cytosol. Acyl-phosphate:glycerol-3-phosphate acyltransferase (C16:0), encoded by NP_742558.1.
- 1-hexadecanoyl-sn-glycerol 3-phosphate + Palmitoyl-ACP (n-C16:0ACP) → Acyl carrier protein + 1,2-dihexadecanoyl-sn-glycerol 3-phosphate in the cytosol. 1-hexadecanoyl-sn-glycerol 3-phosphate O-acyltransferase (n-C16:0) (EC 2.3.1.51), encoded by NP_742228.1 or NP_743878.1 or NP_743999.1.
- CTP + H+ + 1,2-dihexadecanoyl-sn-glycerol 3-phosphate → CDP-1,2-dihexadecanoylglycerol + Diphosphate in the cytosol. CDP-diacylglycerol synthetase (n-C16:0) (EC 2.7.7.41), encoded by NP_743753.1.
- CDP-1,2-dihexadecanoylglycerol + Glycerol 3-phosphate → CMP + H+ + Phosphatidylglycerophosphate (dihexadecanoyl, n-C16:0) in the cytosol. Phosphatidylglycerol synthase (n-C16:0) (EC 2.7.8.5), encoded by NP_746217.1.
- H2O + Phosphatidylglycerophosphate (dihexadecanoyl, n-C16:0) → Phosphatidylglycerol (dihexadecanoyl, n-C16:0) + Phosphate in the cytosol. Phosphatidylglycerol phosphate phosphatase (n-C16:0) (EC 3.1.3.27), encoded by NP_742683.1.
- CDP-1,2-dihexadecanoylglycerol + L-Serine → CMP + H+ + Phosphatidylserine (dihexadecanoyl, n-C16:0) in the cytosol. Phosphatidylserine syntase (n-C16:0) (EC 2.7.8.8), encoded by NP_745800.1 or NP_746786.1.
- H+ + Phosphatidylserine (dihexadecanoyl, n-C16:0) → CO2 + Phosphatidylethanolamine (dihexadecanoyl, n-C16:0) in the cytosol. Phosphatidylserine decarboxylase (n-C16:0) (EC 4.1.1.65), encoded by NP_747011.1.
- H2O + 1,2-dihexadecanoyl-sn-glycerol 3-phosphate → 1,2-Diacyl-sn-glycerol (dihexadecanoyl, n-C16:0) + Phosphate in the cytosol. Phosphatidate phosphatase (n-C16:0) (EC 3.1.3.4), no gene assigned.
- 1,2-Diacyl-sn-glycerol (dihexadecanoyl, n-C16:0) + ATP → ADP + H+ + 1,2-dihexadecanoyl-sn-glycerol 3-phosphate in the cytosol. Diacylglycerol kinase (n-C16:0) (EC 2.7.1.107), encoded by NP_743793.1 or NP_744274.3.
- H+ + Cis-hexadec-9-enoyl-[acyl-carrier protein] (n-C16:1) + Phosphate → Acyl carrier protein + Hexadecanoyl-phosphate (n-C16:1) in the cytosol. Acyl-(acyl carrier protein):phosphate acyltransferase (C16:1), encoded by NP_744066.1 and NP_744069.1.
- Glycerol 3-phosphate + Hexadecanoyl-phosphate (n-C16:1) → 1-hexadec-9-enoyl-sn-glycerol 3-phosphate + H+ + Phosphate in the cytosol. Acyl-phosphate:glycerol-3-phosphate acyltransferase (C16:1), encoded by NP_742558.1.
- 1-hexadec-9-enoyl-sn-glycerol 3-phosphate + Cis-hexadec-9-enoyl-[acyl-carrier protein] (n-C16:1) → Acyl carrier protein + 1,2-dihexadec-9-enoyl-sn-glycerol 3-phosphate in the cytosol. 1-hexadec-7-enoyl-sn-glycerol 3-phosphate O-acyltransferase (n-C16:1) (EC 2.3.1.51), encoded by NP_742228.1 or NP_743999.1.
- CTP + H+ + 1,2-dihexadec-9-enoyl-sn-glycerol 3-phosphate → CDP-1,2-dihexadec-9-enoylglycerol + Diphosphate in the cytosol. CDP-diacylglycerol synthetase (n-C16:1) (EC 2.7.7.41), encoded by NP_743753.1.
- CDP-1,2-dihexadec-9-enoylglycerol + Glycerol 3-phosphate → CMP + H+ + Phosphatidylglycerophosphate (dihexadec-9-enoyl, n-C16:1) in the cytosol. Phosphatidylglycerol synthase (n-C16:1) (EC 2.7.8.5), encoded by NP_746217.1.
- H2O + Phosphatidylglycerophosphate (dihexadec-9-enoyl, n-C16:1) → Phosphatidylglycerol (dihexadec-9-enoyl, n-C16:1) + Phosphate in the cytosol. Phosphatidylglycerol phosphate phosphatase (n-C16:1) (EC 3.1.3.27), encoded by NP_742683.1.
- CDP-1,2-dihexadec-9-enoylglycerol + L-Serine → CMP + H+ + Phosphatidylserine (dihexadec-9-enoyl, n-C16:1) in the cytosol. Phosphatidylserine syntase (n-C16:1) (EC 2.7.8.8), encoded by NP_745800.1 or NP_746786.1.
- H+ + Phosphatidylserine (dihexadec-9-enoyl, n-C16:1) → CO2 + Phosphatidylethanolamine (dihexadec-9enoyl, n-C16:1) in the cytosol. Phosphatidylserine decarboxylase (n-C16:1) (EC 4.1.1.65), encoded by NP_747011.1.
- H+ + Octadecanoyl-ACP (n-C18:0ACP) + Phosphate → Acyl carrier protein + Octadecanoyl-phosphate (n-C18:0) in the cytosol. Acyl-(acyl carrier protein):phosphate acyltransferase (C18:0), encoded by NP_744066.1 and NP_744069.1.
- Glycerol 3-phosphate + Octadecanoyl-phosphate (n-C18:0) → 1-octadecanoyl-sn-glycerol 3-phosphate + H+ + Phosphate in the cytosol. Acyl-phosphate:glycerol-3-phosphate acyltransferase (C18:0), encoded by NP_742558.1.
- 1-octadecanoyl-sn-glycerol 3-phosphate + Octadecanoyl-ACP (n-C18:0ACP) → Acyl carrier protein + 1,2-dioctadecanoyl-sn-glycerol 3-phosphate in the cytosol. 1-octadecanoyl-sn-glycerol 3-phosphate O-acyltransferase (n-C18:0) (EC 2.3.1.51), encoded by NP_742228.1 or NP_743999.1.
- CTP + H+ + 1,2-dioctadecanoyl-sn-glycerol 3-phosphate → CDP-1,2-dioctadecanoylglycerol + Diphosphate in the cytosol. CDP-diacylglycerol synthetase (n-C18:0) (EC 2.7.7.41), encoded by NP_743753.1.
- CDP-1,2-dioctadecanoylglycerol + Glycerol 3-phosphate → CMP + H+ + Phosphatidylglycerophosphate (dioctadecanoyl, n-C18:0) in the cytosol. Phosphatidylglycerol synthase (n-C18:0) (EC 2.7.8.5), encoded by NP_746217.1.
- H2O + Phosphatidylglycerophosphate (dioctadecanoyl, n-C18:0) → Phosphatidylglycerol (dioctadecanoyl, n-C18:0) + Phosphate in the cytosol. Phosphatidylglycerol phosphate phosphatase (n-C18:0) (EC 3.1.3.27), encoded by NP_742683.1.
- CDP-1,2-dioctadecanoylglycerol + L-Serine → CMP + H+ + Phosphatidylserine (dioctadecanoyl, n-C18:0) in the cytosol. Phosphatidylserine syntase (n-C18:0) (EC 2.7.8.8), encoded by NP_745800.1 or NP_746786.1.
- H+ + Phosphatidylserine (dioctadecanoyl, n-C18:0) → CO2 + Phosphatidylethanolamine (dioctadecanoyl, n-C18:0) in the cytosol. Phosphatidylserine decarboxylase (n-C18:0) (EC 4.1.1.65), encoded by NP_747011.1.
- H2O + 1,2-dioctadecanoyl-sn-glycerol 3-phosphate → 1,2-Diacyl-sn-glycerol (dioctadecanoyl, n-C18:0) + Phosphate in the cytosol. Phosphatidate phosphatase (n-C18:0), no gene assigned.
- 1,2-Diacyl-sn-glycerol (dioctadecanoyl, n-C18:0) + ATP → ADP + H+ + 1,2-dioctadecanoyl-sn-glycerol 3-phosphate in the cytosol. Diacylglycerol kinase (n-C18:0), encoded by NP_743793.1 or NP_744274.3.
- H+ + Cis-octadec-11-enoyl-[acyl-carrier protein] (n-C18:1) + Phosphate → Acyl carrier protein + Octadecanoyl-phosphate (n-C18:1) in the cytosol. Acyl-(acyl carrier protein):phosphate acyltransferase (C18:1), encoded by NP_744066.1 and NP_744069.1.
- Glycerol 3-phosphate + Octadecanoyl-phosphate (n-C18:1) → 1-octadec-11-enoyl-sn-glycerol 3-phosphate + H+ + Phosphate in the cytosol. Acyl-phosphate:glycerol-3-phosphate acyltransferase (C18:1), encoded by NP_742558.1.
- 1-octadec-11-enoyl-sn-glycerol 3-phosphate + Cis-octadec-11-enoyl-[acyl-carrier protein] (n-C18:1) → Acyl carrier protein + 1,2-dioctadec-11-enoyl-sn-glycerol 3-phosphate in the cytosol. 1-octadec-7-enoyl-sn-glycerol 3-phosphate O-acyltransferase (n-C18:1) (EC 2.3.1.51), encoded by NP_742228.1 or NP_743999.1.
- CTP + H+ + 1,2-dioctadec-11-enoyl-sn-glycerol 3-phosphate → CDP-1,2-dioctadec-11-enoylglycerol + Diphosphate in the cytosol. CDP-diacylglycerol synthetase (n-C18:1) (EC 2.7.7.41), encoded by NP_743753.1.
- CDP-1,2-dioctadec-11-enoylglycerol + Glycerol 3-phosphate → CMP + H+ + Phosphatidylglycerophosphate (dioctadec-11-enoyl, n-C18:1) in the cytosol. Phosphatidylglycerol synthase (n-C18:1) (EC 2.7.8.5), encoded by NP_746217.1.
- H2O + Phosphatidylglycerophosphate (dioctadec-11-enoyl, n-C18:1) → Phosphatidylglycerol (dioctadec-11-enoyl, n-C18:1) + Phosphate in the cytosol. Phosphatidylglycerol phosphate phosphatase (n-C18:1) (EC 3.1.3.27), encoded by NP_742683.1.
- CDP-1,2-dioctadec-11-enoylglycerol + L-Serine → CMP + H+ + Phosphatidylserine (dioctadec-11-enoyl, n-C18:1) in the cytosol. Phosphatidylserine syntase (n-C18:1) (EC 2.7.8.8), encoded by NP_745800.1 or NP_746786.1.
- H+ + Phosphatidylserine (dioctadec-11-enoyl, n-C18:1) → CO2 + Phosphatidylethanolamine (dioctadec-11-enoyl, n-C18:1) in the cytosol. Phosphatidylserine decarboxylase (n-C18:1) (EC 4.1.1.65), encoded by NP_747011.1.
- 1,2-Diacyl-sn-glycerol (ditetradec-7-enoyl, n-C14:1) + ATP → ADP + H+ + 1,2-ditetradec-7-enoyl-sn-glycerol 3-phosphate in the cytosol. Diacylglycerol kinase (n-C14:1), encoded by NP_743793.1 or NP_744274.3.
- 1,2-Diacyl-sn-glycerol (dioctadec-11-enoyl, n-C18:1) + ATP → ADP + H+ + 1,2-dioctadec-11-enoyl-sn-glycerol 3-phosphate in the cytosol. Diacylglycerol kinase (n-C18:1), encoded by NP_743793.1 or NP_744274.3.
- Glycerophosphoglycerol + H2O → Glycerol + Glycerol 3-phosphate + H+ in the cytosol. Glycerophosphodiester phosphodiesterase (Glycerophosphoglycerol) (EC 3.1.4.46), encoded by NP_744301.1.
- Dodecanoyl-ACP (n-C12:0ACP) + Glycerol 3-phosphate → 1-dodecanoyl-sn-glycerol 3-phosphate + Acyl carrier protein in the cytosol. Glycerol-3-phosphate acyltransferase (C12:0) (EC 2.3.1.15), encoded by NP_743677.1.
- Glycerol 3-phosphate + Palmitoyl-ACP (n-C16:0ACP) → 1-hexadecanoyl-sn-glycerol 3-phosphate + Acyl carrier protein in the cytosol. Glycerol-3-phosphate acyltransferase (C16:0) (EC 2.3.1.15), encoded by NP_743677.1 or NP_747320.1.
- Glycerol 3-phosphate + Cis-hexadec-9-enoyl-[acyl-carrier protein] (n-C16:1) → 1-hexadec-9-enoyl-sn-glycerol 3-phosphate + Acyl carrier protein in the cytosol. Glycerol-3-phosphate acyltransferase (C16:1) (EC 2.3.1.15), encoded by NP_743677.1 or NP_747320.1.
- Glycerol 3-phosphate + Octadecanoyl-ACP (n-C18:0ACP) → 1-octadecanoyl-sn-glycerol 3-phosphate + Acyl carrier protein in the cytosol. Glycerol-3-phosphate acyltransferase (C18:0) (EC 2.3.1.15), encoded by NP_743677.1 or NP_747320.1.
- Glycerol 3-phosphate + Cis-octadec-11-enoyl-[acyl-carrier protein] (n-C18:1) → 1-octadec-11-enoyl-sn-glycerol 3-phosphate + Acyl carrier protein in the cytosol. Glycerol-3-phosphate acyltransferase (C18:1) (EC 2.3.1.15), encoded by NP_743677.1 or NP_747320.1.
- Glycerol 3-phosphate + NAD+ ⇌ Dihydroxyacetone phosphate + H+ + NADH in the cytosol. Glycerol-3-phosphate dehydrogenase (NAD) (EC 1.1.1.94), encoded by NP_745054.1.
- 2-Acyl-sn-glycero-3-phosphoethanolamine (n-C16:0) + H2O → Sn-Glycero-3-phosphoethanolamine + H+ + Hexadecanoate (n-C16:0) in the cytosol. Lysophospholipase L2 (2-acylglycerophosphoethanolamine, n-C16:0) (EC 3.1.1.5), encoded by NP_746660.1.
- Sn-Glycero-3-phosphoethanolamine + H2O → Ethanolamine + Glycerol 3-phosphate + H+ in the cytosol. Glycerophosphodiester phosphodiesterase (Glycerophosphoethanolamine) (EC 3.1.4.46), encoded by NP_744301.1.
- 2-Acyl-sn-glycero-3-phosphoethanolamine (n-C16:0) + ATP + Hexadecanoate (n-C16:0) → AMP + Phosphatidylethanolamine (dihexadecanoyl, n-C16:0) + Diphosphate in the cytosol. 2-acyl-glycerophospho-ethanolamine acyltransferase (n-C16:0) (EC 2.3.1.40), encoded by NP_743857.1 or NP_744853.1.
- 2-Acyl-sn-glycero-3-phosphoethanolamine (n-C18:0) + H2O → Sn-Glycero-3-phosphoethanolamine + H+ + Octadecanoate (n-C18:0) in the cytosol. Lysophospholipase L2 (2-acylglycerophosphoethanolamine, n-C18:0) (EC 3.1.1.5), encoded by NP_746660.1.
- 2-Acyl-sn-glycero-3-phosphoethanolamine (n-C18:0) + ATP + Octadecanoate (n-C18:0) → AMP + Phosphatidylethanolamine (dioctadecanoyl, n-C18:0) + Diphosphate in the cytosol. 2-acyl-glycerophospho-ethanolamine acyltransferase (n-C18:0) (EC 2.3.1.40), encoded by NP_743857.1 or NP_744853.1.
- H2O + Phosphatidylglycerophosphate (didodecanoyl, n-C12:0) → Phosphatidylglycerol (didodecanoyl, n-C12:0) + Phosphate in the periplasm. Phosphatidylglycerol phosphate phosphatase (periplasm, n-C14:0) (EC 3.1.3.27), encoded by NP_742683.1.
- 2 Phosphatidylglycerol (didodecanoyl, n-C12:0) ⇌ Cardiolipin (tetradodecanoyl, n-C12:0) + Glycerol in the periplasm. Cardiolipin synthase (periplasmic, n-C12:0), encoded by NP_743053.1 or NP_745407.1 or NP_747377.1 or NP_747465.1.
- Cardiolipin (tetradodecanoyl, n-C12:0) + H2O → H+ + 1,2-didodecanoyl-sn-glycerol 3-phosphate + Phosphatidylglycerol (didodecanoyl, n-C12:0) in the periplasm. Cardiolipin hydrolase (periplasm, n-C12:0), no gene assigned.
- H2O + 1,2-didodecanoyl-sn-glycerol 3-phosphate → 1-dodecanoyl-sn-glycerol 3-phosphate + Dodecanoate (n-C12:0) + H+ in the periplasm. Phospholipase A2 (phosphatidate, n-C12:0) (periplasm) (EC 3.1.1.4), no gene assigned.
- 1-dodecanoyl-sn-glycerol 3-phosphate + H2O → Dodecanoate (n-C12:0) + Glycerol 3-phosphate + H+ in the periplasm. Lysophospholipase L1 (2-acylglycerophosphotidate, n-C12:0) (periplasm) (EC 3.1.1.5), encoded by NP_744467.1.
- H2O + Phosphatidylglycerol (didodecanoyl, n-C12:0) → 1-Acyl-sn-glycero-3-phosphoglycerol (n-C12:0) + Dodecanoate (n-C12:0) + H+ in the periplasm. Phospholipase A2 (phosphatidylglycerol, n-C12:0) (periplasm), no gene assigned.
- 1-Acyl-sn-glycero-3-phosphoglycerol (n-C12:0) + H2O → Dodecanoate (n-C12:0) + Glycerophosphoglycerol + H+ in the periplasm. Lysophospholipase L1 (2-acylglycerophosphoglycerol, n-C12:0) (periplasm), encoded by NP_744467.1.
- 2 Phosphatidylglycerol (ditetradecanoyl, n-C14:0) ⇌ Cardiolipin (tetratetradecanoyl, n-C14:0) + Glycerol in the periplasm. Cardiolipin synthase (periplasmic, n-C14:0), encoded by NP_743053.1 or NP_745407.1 or NP_747377.1.
- Cardiolipin (tetratetradecanoyl, n-C14:0) + H2O → H+ + 1,2-ditetradecanoyl-sn-glycerol 3-phosphate + Phosphatidylglycerol (ditetradecanoyl, n-C14:0) in the periplasm. Cardiolipin hydrolase (periplasm, n-C14:0), no gene assigned.
- H2O + 1,2-ditetradecanoyl-sn-glycerol 3-phosphate → 1-tetradecanoyl-sn-glycerol 3-phosphate + H+ + Tetradecanoate (n-C14:0) in the periplasm. Phospholipase A2 (phosphatidate, n-C14:0) (periplasm) (EC 3.1.1.4), no gene assigned.
- 1-tetradecanoyl-sn-glycerol 3-phosphate + H2O → Glycerol 3-phosphate + H+ + Tetradecanoate (n-C14:0) in the periplasm. Lysophospholipase L1 (2-acylglycerophosphotidate, n-C14:0) (periplasm) (EC 3.1.1.5), encoded by NP_744467.1.
- 2 Phosphatidylglycerol (ditetradec-7-enoyl, n-C14:1) ⇌ Cardiolipin (tetratetradec-7-enoyl, n-C14:1) + Glycerol in the periplasm. Cardiolipin synthase (periplasmic, n-C14:1), encoded by NP_743053.1 or NP_745407.1 or NP_747377.1.
- Cardiolipin (tetratetradec-7-enoyl, n-C14:1) + H2O → H+ + 1,2-ditetradec-7-enoyl-sn-glycerol 3-phosphate + Phosphatidylglycerol (ditetradec-7-enoyl, n-C14:1) in the periplasm. Cardiolipin hydrolase (periplasm, n-C14:1), no gene assigned.
- H2O + 1,2-ditetradec-7-enoyl-sn-glycerol 3-phosphate → 1,2-Diacyl-sn-glycerol (ditetradec-7-enoyl, n-C14:1) + Phosphate in the periplasm. Phosphatidate phosphatase (periplasmic, n-C14:1), no gene assigned.
- H2O + 1,2-ditetradec-7-enoyl-sn-glycerol 3-phosphate → 1-tetradec-7-enoyl-sn-glycerol 3-phosphate + H+ + Tetradecenoate (n-C14:1) in the periplasm. Phospholipase A2 (phosphatidate, n-C14:1) (periplasm) (EC 3.1.1.4), no gene assigned.
- 1-tetradec-7-enoyl-sn-glycerol 3-phosphate + H2O → Glycerol 3-phosphate + H+ + Tetradecenoate (n-C14:1) in the periplasm. Lysophospholipase L1 (2-acylglycerophosphotidate, n-C14:1) (periplasm) (EC 3.1.1.5), encoded by NP_744467.1.
- 2 Phosphatidylglycerol (dihexadecanoyl, n-C16:0) ⇌ Cardiolipin (tetrahexadecanoyl, n-C16:0) + Glycerol in the periplasm. Cardiolipin synthase (periplasmic, n-C16:0), encoded by NP_743053.1 or NP_745407.1 or NP_747377.1 or NP_747465.1.
- Cardiolipin (tetrahexadecanoyl, n-C16:0) + H2O → H+ + 1,2-dihexadecanoyl-sn-glycerol 3-phosphate + Phosphatidylglycerol (dihexadecanoyl, n-C16:0) in the periplasm. Cardiolipin hydrolase (periplasm, n-C16:0), no gene assigned.
- H2O + 1,2-dihexadecanoyl-sn-glycerol 3-phosphate → 1-hexadecanoyl-sn-glycerol 3-phosphate + H+ + Hexadecanoate (n-C16:0) in the periplasm. Phospholipase A2 (phosphatidate, n-C16:0) (periplasm) (EC 3.1.1.4), no gene assigned.
- 1-hexadecanoyl-sn-glycerol 3-phosphate + H2O → Glycerol 3-phosphate + H+ + Hexadecanoate (n-C16:0) in the periplasm. Lysophospholipase L1 (2-acylglycerophosphotidate, n-C16:0) (periplasm) (EC 3.1.1.5), encoded by NP_744467.1.
- 2 Phosphatidylglycerol (dihexadec-9-enoyl, n-C16:1) ⇌ Cardiolipin (tetrahexadec-9-enoyl, n-C16:1) + Glycerol in the periplasm. Cardiolipin synthase (periplasmic, n-C16:1), encoded by NP_743053.1 or NP_745407.1 or NP_747377.1 or NP_747465.1.
- Cardiolipin (tetrahexadec-9-enoyl, n-C16:1) + H2O → H+ + 1,2-dihexadec-9-enoyl-sn-glycerol 3-phosphate + Phosphatidylglycerol (dihexadec-9-enoyl, n-C16:1) in the periplasm. Cardiolipin hydrolase (periplasm, n-C16:1), no gene assigned.
- H2O + 1,2-dihexadec-9-enoyl-sn-glycerol 3-phosphate → 1-hexadec-9-enoyl-sn-glycerol 3-phosphate + H+ + Hexadecenoate (n-C16:1) in the periplasm. Phospholipase A2 (phosphatidate, n-C16:1) (periplasm), no gene assigned.
- 1-hexadec-9-enoyl-sn-glycerol 3-phosphate + H2O → Glycerol 3-phosphate + H+ + Hexadecenoate (n-C16:1) in the periplasm. Lysophospholipase L1 (2-acylglycerophosphotidate, n-C16:1) (periplasm), encoded by NP_744467.1.
- 2 Phosphatidylglycerol (dioctadecanoyl, n-C18:0) ⇌ Cardiolipin (tetraoctadecanoyl, n-C18:0) + Glycerol in the periplasm. Cardiolipin synthase (periplasmic, n-C18:0), encoded by NP_743053.1 or NP_745407.1 or NP_747377.1 or NP_747465.1.
- Cardiolipin (tetraoctadecanoyl, n-C18:0) + H2O → H+ + 1,2-dioctadecanoyl-sn-glycerol 3-phosphate + Phosphatidylglycerol (dioctadecanoyl, n-C18:0) in the periplasm. Cardiolipin hydrolase (periplasm, n-C18:0), no gene assigned.
- H2O + 1,2-dioctadecanoyl-sn-glycerol 3-phosphate → 1-octadecanoyl-sn-glycerol 3-phosphate + H+ + Octadecanoate (n-C18:0) in the periplasm. Phospholipase A2 (phosphatidate, n-C18:0) (periplasm) (EC 3.1.1.4), no gene assigned.
- 1-octadecanoyl-sn-glycerol 3-phosphate + H2O → Glycerol 3-phosphate + H+ + Octadecanoate (n-C18:0) in the periplasm. Lysophospholipase L1 (2-acylglycerophosphotidate, n-C18:0) (periplasm) (EC 3.1.1.5), encoded by NP_744467.1.
- 2 Phosphatidylglycerol (dioctadec-11-enoyl, n-C18:1) ⇌ Cardiolipin (tetraoctadec-11-enoyl, n-C18:1) + Glycerol in the periplasm. Cardiolipin synthase (periplasmic, n-C18:1), encoded by NP_743053.1 or NP_745407.1 or NP_747377.1 or NP_747465.1.
- Cardiolipin (tetraoctadec-11-enoyl, n-C18:1) + H2O → H+ + 1,2-dioctadec-11-enoyl-sn-glycerol 3-phosphate + Phosphatidylglycerol (dioctadec-11-enoyl, n-C18:1) in the periplasm. Cardiolipin hydrolase (periplasm, n-C18:1), no gene assigned.
- H2O + 1,2-dioctadec-11-enoyl-sn-glycerol 3-phosphate → 1-octadec-11-enoyl-sn-glycerol 3-phosphate + H+ + Octadecenoate (n-C18:1) in the periplasm. Phospholipase A2 (phosphatidate, n-C18:1) (periplasm), no gene assigned.
- 1-octadec-11-enoyl-sn-glycerol 3-phosphate + H2O → Glycerol 3-phosphate + H+ + Octadecenoate (n-C18:1) in the periplasm. Lysophospholipase L1 (2-acylglycerophosphotidate, n-C18:1) (periplasm), encoded by NP_744467.1.
- H2O + Phosphatidylglycerophosphate (dihexadecanoyl, n-C16:0) → Phosphatidylglycerol (dihexadecanoyl, n-C16:0) + Phosphate in the periplasm. Phosphatidylglycerol phosphate phosphatase (periplasm, n-C16:0) (EC 3.1.3.27), encoded by NP_742683.1.
- H2O + Phosphatidylglycerophosphate (dihexadec-9-enoyl, n-C16:1) → Phosphatidylglycerol (dihexadec-9-enoyl, n-C16:1) + Phosphate in the periplasm. Phosphatidylglycerol phosphate phosphatase (periplasm, n-C16:1) (EC 3.1.3.27), encoded by NP_742683.1.
- H2O + Phosphatidylglycerophosphate (dioctadecanoyl, n-C18:0) → Phosphatidylglycerol (dioctadecanoyl, n-C18:0) + Phosphate in the periplasm. Phosphatidylglycerol phosphate phosphatase (periplasm, n-C18:0) (EC 3.1.3.27), encoded by NP_742683.1.
- H2O + Phosphatidylglycerophosphate (dioctadec-11-enoyl, n-C18:1) → Phosphatidylglycerol (dioctadec-11-enoyl, n-C18:1) + Phosphate in the periplasm. Phosphatidylglycerol phosphate phosphatase (periplasm, n-C18:1) (EC 3.1.3.27), encoded by NP_742683.1.
- H2O + Phosphatidylethanolamine (ditetradecanoyl, n-C14:0) → 2-Acyl-sn-glycero-3-phosphoethanolamine (n-C14:0) + H+ + Tetradecanoate (n-C14:0) in the periplasm. Phospholipase A1 (phosphatidylethanolamine, n-C14:0) (periplasm), no gene assigned.
- H2O + Phosphatidylethanolamine (ditetradec-7-enoyl, n-C14:1) → 2-Acyl-sn-glycero-3-phosphoethanolamine (n-C14:1) + H+ + Tetradecenoate (n-C14:1) in the periplasm. Phospholipase A1 (phosphatidylethanolamine, n-C14:1) (periplasm), no gene assigned.
- H2O + Phosphatidylethanolamine (dioctadecanoyl, n-C18:0) → 2-Acyl-sn-glycero-3-phosphoethanolamine (n-C18:0) + H+ + Octadecanoate (n-C18:0) in the periplasm. Phospholipase A1 (phosphatidylethanolamine, n-C18:0) (periplasm) (EC 3.1.1.32), no gene assigned.
- H2O + Phosphatidylethanolamine (didodecanoyl, n-C12:0) → 1-Acyl-sn-glycero-3-phosphoethanolamine (n-C12:0) + Dodecanoate (n-C12:0) + H+ in the periplasm. Phospholipase A2 (phosphatidylethanolamine, n-C12:0) (periplasm), no gene assigned.
- 1-Acyl-sn-glycero-3-phosphoethanolamine (n-C12:0) + H2O → Dodecanoate (n-C12:0) + Sn-Glycero-3-phosphoethanolamine + H+ in the periplasm. Lysophospholipase L1 (2-acylglycerophosphoethanolamine, n-C12:0) (periplasm), encoded by NP_744467.1.

Genes: NP_743857.1, NP_744853.1, NP_744066.1, NP_744069.1, NP_742228.1, NP_743999.1, NP_743878.1, NP_742558.1, NP_743053.1, NP_745407.1, NP_747377.1, NP_747465.1, NP_743793.1, NP_744274.3, NP_743753.1, NP_743677.1, NP_747320.1, NP_745054.1, NP_744301.1, NP_744467.1, NP_746660.1, NP_742683.1, NP_746217.1, NP_747011.1, NP_745800.1, NP_746786.1